Cardiolipin Biosynthesis CL(18:4(6Z,9Z,12Z,15Z)/22:6(4Z,7Z,10Z,13Z,16Z,19Z)/20:4(5Z,8Z,11Z,14Z)/16:1(9Z)) (SMP0255982)

Organism: Homo sapiens
Category: Metabolite Pathway / Metabolic

Summary
Cardiolipin (CL) is an important component of the inner mitochondrial membrane where it constitutes about 20% of the total lipid composition. It is essential for the optimal function of numerous enzymes that are involved in mitochondrial energy metabolism (Wikipedia). Cardiolipin biosynthesis occurs mainly in the mitochondria, but there also exists an alternative synthesis route for CDP-diacylglycerol that takes place in the endoplasmic reticulum. This second route may supplement this pathway. All membrane-localized enzymes are coloured dark green in the image. First, dihydroxyacetone phosphate (or glycerone phosphate) from glycolysis is used by the cytosolic enzyme glycerol-3-phosphate dehydrogenase [NAD(+)] to synthesize sn-glycerol 3-phosphate. Second, the mitochondrial outer membrane enzyme glycerol-3-phosphate acyltransferase esterifies an acyl-group to the sn-1 position of sn-glycerol 3-phosphate to form 1-acyl-sn-glycerol 3-phosphate (lysophosphatidic acid or LPA). Third, the enzyme 1-acyl-sn-glycerol-3-phosphate acyltransferase converts LPA into phosphatidic acid (PA or 1,2-diacyl-sn-glycerol 3-phosphate) by esterifying an acyl-group to the sn-2 position of the glycerol backbone. PA is then transferred to the inner mitochondrial membrane to continue cardiolipin synthesis. Fourth, magnesium-dependent phosphatidate cytidylyltransferase catalyzes the conversion of PA into CDP-diacylglycerol. Fifth, CDP-diacylglycerol--glycerol-3-phosphate 3-phosphatidyltransferase synthesizes phosphatidylglycerophosphate (PGP). Sixth, phosphatidylglycerophosphatase and protein-tyrosine phosphatase dephosphorylates PGP to form phosphatidylglycerol (PG). Last, cardiolipin synthase catalyzes the synthesis of cardiolipin by transferring a phosphatidyl group from a second CDP-diacylglycerol to PG. It requires a divalent metal cation cofactor.

Reactions among these elements
1. Dihydroxyacetone phosphate + NADH => Glycerol 3-phosphate + NAD; catalyst: Glycerol-3-phosphate dehydrogenase [NAD(+)], cytoplasmic (GPD1)
2. Stearidonoyl-CoA + Glycerol 3-phosphate => Coenzyme A + LysoPA(18:4(6Z,9Z,12Z,15Z)/0:0); catalyst: Glycerol-3-phosphate acyltransferase (GPAM)
3. LysoPA(18:4(6Z,9Z,12Z,15Z)/0:0) + Docosahexaenoyl-CoA => Coenzyme A + PA(18:4(6Z,9Z,12Z,15Z)/22:6(4Z,7Z,10Z,13Z,16Z,19Z)); catalyst: 1-Acyl-sn-glycerol-3-phosphate acyltransferase epsilon

Proteins
Glycerol-3-phosphate dehydrogenase [NAD(+)], cytoplasmic (GPD1, P21695); 1-Acyl-sn-glycerol-3-phosphate acyltransferase epsilon (AGPAT5, Q9NUQ2); Phosphatidate cytidylyltransferase 2 (CDS2, O95674); CDP-diacylglycerol--glycerol-3-phosphate 3-phosphatidyltransferase, mitochondrial (PGS1, Q32NB8); Phosphatidylglycerophosphatase and protein-tyrosine phosphatase 1 (PTPMT1, Q8WUK0); Cardiolipin synthase (CRLS1, Q9UJA2); Glycerol-3-phosphate acyltransferase

Genes in the diagram
GPAM

Metabolites
CDP-DG(20:4(5Z,8Z,11Z,14Z)/16:1(9Z)); Coenzyme A; Cytidine monophosphate; Cytidine triphosphate; Dihydroxyacetone phosphate; Docosahexaenoyl-CoA; Glycerol 3-phosphate; Hydrogen Ion; LysoPA(18:4(6Z,9Z,12Z,15Z)/0:0); NAD; NADH; PA(18:4(6Z,9Z,12Z,15Z)/22:6(4Z,7Z,10Z,13Z,16Z,19Z)); PG(16:0/16:0); Phosphate; Pyrophosphate; Stearidonoyl-CoA; Water

References
PMID 16678169, PMID 21173190, PMID 22409430, PMID 18238778, PMID 16460752, PMID 24549054, PMID 7772607, PMID 14702039, PMID 17974005